Transport, periplasmatic in Escherichia coli UMN026 (part 4 of 6)
Subsystem of AGORA2 Escherichia coli UMN026, a genome-scale metabolic model of Escherichia coli UMN026, version 2.01. It holds 1149 reactions.

reaction | equation | compartment | EC | gene rule | PMID
Glycyl-L-aspartate transport via ABC system, periplasmatic | ATP [cytosol] + Glycyl-L-aspartate [periplasm] + H2O [cytosol] → ADP [cytosol] + Glycyl-L-aspartate [cytosol] + H+ [cytosol] + phosphate [cytosol] | several | - | - | -
glycine betaine diffusion extracellular to periplasm | glycine betaine [extracellular space] ⇌ glycine betaine [periplasm] | several | - | - | -
Glycine betaine transport via ABC system, periplasmatic | ATP [cytosol] + glycine betaine [periplasm] + H2O [cytosol] → ADP [cytosol] + glycine betaine [cytosol] + H+ [cytosol] + phosphate [cytosol] | several | - | - | -
Glycine betaine transport via proton symport, reversible, periplasmatic | glycine betaine [periplasm] + H+ [periplasm] ⇌ glycine betaine [cytosol] + H+ [cytosol] | several | - | - | -
Glycerol 3-phosphate diffusion extracellular to periplasm | Glycerol 3-phosphate [extracellular space] ⇌ Glycerol 3-phosphate [periplasm] | several | - | - | -
sn-Glycerol 3-phosphate transport via ABC system, periplasmatic | ATP [cytosol] + Glycerol 3-phosphate [periplasm] + H2O [cytosol] → ADP [cytosol] + Glycerol 3-phosphate [cytosol] + H+ [cytosol] + phosphate [cytosol] | several | 3.6.3.20 | - | -
glycerol-3-phosphate transport in via proton symport irreversible, periplasmatic | Glycerol 3-phosphate [periplasm] + H+ [periplasm] → Glycerol 3-phosphate [cytosol] + H+ [cytosol] | several | - | - | -
glycolate diffusion extracellular to periplasm | glycolate [extracellular space] ⇌ glycolate [periplasm] | several | - | - | -
glycolate transport via proton symport, reversible, periplasmatic | glycolate [periplasm] + H+ [periplasm] ⇌ glycolate [cytosol] + H+ [cytosol] | several | - | - | -
Gly-Cys diffusion extracellular to periplasm | Gly-Cys [extracellular space] ⇌ Gly-Cys [periplasm] | several | - | - | -
Gly-Cys ABC transporter, periplasmatic | ATP [cytosol] + Gly-Cys [periplasm] + H2O [cytosol] → ADP [cytosol] + Gly-Cys [cytosol] + H+ [cytosol] + phosphate [cytosol] | several | - | - | -
Glycerol diffusion extracellular to periplasm | Glycerol [extracellular space] ⇌ Glycerol [periplasm] | several | - | - | -
Glycerol Transport via Channel, periplasmatic | Glycerol [cytosol] ⇌ Glycerol [periplasm] | several | - | - | -
Glycyl-L-glutamine diffusion extracellular to periplasm | Glycyl-L-glutamine [extracellular space] ⇌ Glycyl-L-glutamine [periplasm] | several | - | - | -
Glycyl-L-glutamine transport via ABC system, periplasmatic | ATP [cytosol] + Glycyl-L-glutamine [periplasm] + H2O [cytosol] → ADP [cytosol] + Glycyl-L-glutamine [cytosol] + H+ [cytosol] + phosphate [cytosol] | several | - | - | -
Glycyl-L-glutamate diffusion extracellular to periplasm | Glycyl-L-glutamate [extracellular space] ⇌ Glycyl-L-glutamate [periplasm] | several | - | - | -
Glycyl-L-glutamate transport via ABC system, periplasmatic | ATP [cytosol] + Glycyl-L-glutamate [periplasm] + H2O [cytosol] → ADP [cytosol] + Glycyl-L-glutamate [cytosol] + H+ [cytosol] + phosphate [cytosol] | several | - | - | -
Glycylleucine diffusion extracellular to periplasm | Glycylleucine [extracellular space] ⇌ Glycylleucine [periplasm] | several | - | - | -
Transport of Glycylleucine by the Apical Pept1 Amino Acid Transporters, periplasmatic | Glycylleucine [periplasm] + H+ [periplasm] → Glycylleucine [cytosol] + H+ [cytosol] | several | - | - | -
Glycyl-L-methionine diffusion extracellular to periplasm | Glycyl-L-methionine [extracellular space] ⇌ Glycyl-L-methionine [periplasm] | several | - | - | -
Glycyl-L-methionine transport via ABC system, periplasmatic | ATP [cytosol] + Glycyl-L-methionine [periplasm] + H2O [cytosol] → ADP [cytosol] + Glycyl-L-methionine [cytosol] + H+ [cytosol] + phosphate [cytosol] | several | - | - | -
Glycylphenylalanine diffusion extracellular to periplasm | Glycylphenylalanine [extracellular space] ⇌ Glycylphenylalanine [periplasm] | several | - | - | -
Glycyl-L-phenylalanine transport via ABC system, periplasmatic | ATP [cytosol] + Glycylphenylalanine [periplasm] + H2O [cytosol] → ADP [cytosol] + Glycylphenylalanine [cytosol] + H+ [cytosol] + phosphate [cytosol] | several | - | - | -
Glycylproline diffusion extracellular to periplasm | Glycylproline [extracellular space] ⇌ Glycylproline [periplasm] | several | - | - | -
Glycyl-L-proline transport via ABC system, periplasmatic | ATP [cytosol] + Glycylproline [periplasm] + H2O [cytosol] → ADP [cytosol] + Glycylproline [cytosol] + H+ [cytosol] + phosphate [cytosol] | several | - | - | -
Glycyl-L-tyrosine diffusion extracellular to periplasm | Glycyl-L-tyrosine [extracellular space] ⇌ Glycyl-L-tyrosine [periplasm] | several | - | - | -
Glycyl-L-tyrosine transport via ABC system, periplasmatic | ATP [cytosol] + Glycyl-L-tyrosine [periplasm] + H2O [cytosol] → ADP [cytosol] + Glycyl-L-tyrosine [cytosol] + H+ [cytosol] + phosphate [cytosol] | several | - | - | -
Glycine diffusion extracellular to periplasm | Glycine [extracellular space] ⇌ Glycine [periplasm] | several | - | - | -
Glycine Reversible Transport via Proton Symport, periplasmatic | Glycine [periplasm] + H+ [periplasm] ⇌ Glycine [cytosol] + H+ [cytosol] | several | - | - | -
Gemfibrozil 1-O-Beta-Glucuronide diffusion extracellular to periplasm | Gemfibrozil 1-O-Beta-Glucuronide [extracellular space] ⇌ Gemfibrozil 1-O-Beta-Glucuronide [periplasm] | several | - | - | -
Glucuronate transport in via proton symport Gemfibrozil 1-O-Beta-Glucuronide, periplasmatic | Gemfibrozil 1-O-Beta-Glucuronide [periplasm] + H+ [periplasm] → Gemfibrozil 1-O-Beta-Glucuronide [cytosol] + H+ [cytosol] | several | - | - | -
M3 Glucuronide diffusion extracellular to periplasm | M3 Glucuronide [extracellular space] ⇌ M3 Glucuronide [periplasm] | several | - | - | -
Glucuronate transport in via proton symport M3 Glucuronide, periplasmatic | M3 Glucuronide [periplasm] + H+ [periplasm] → M3 Glucuronide [cytosol] + H+ [cytosol] | several | - | - | -
beta-glucuronidase reaction product export Gemfibrozil M3 (Benzoic Acid Metabolite), periplasmatic | Gemfibrozil M3 (Benzoic Acid Metabolite) [cytosol] → Gemfibrozil M3 (Benzoic Acid Metabolite) [periplasm] | several | - | - | -
Gemfibrozil M3 (Benzoic Acid Metabolite) diffusion extracellular to periplasm | Gemfibrozil M3 (Benzoic Acid Metabolite) [extracellular space] ⇌ Gemfibrozil M3 (Benzoic Acid Metabolite) [periplasm] | several | - | - | -
M2 Glucuronide diffusion extracellular to periplasm | M2 Glucuronide [extracellular space] ⇌ M2 Glucuronide [periplasm] | several | - | - | -
Glucuronate transport in via proton symport M2 Glucuronide, periplasmatic | M2 Glucuronide [periplasm] + H+ [periplasm] → M2 Glucuronide [cytosol] + H+ [cytosol] | several | - | - | -
beta-glucuronidase reaction product export Gemfibrozil M2 (Benzyl Alcohol Metabolite), periplasmatic | Gemfibrozil M2 (Benzyl Alcohol Metabolite) [cytosol] → Gemfibrozil M2 (Benzyl Alcohol Metabolite) [periplasm] | several | - | - | -
Gemfibrozil M2 (Benzyl Alcohol Metabolite) diffusion extracellular to periplasm | Gemfibrozil M2 (Benzyl Alcohol Metabolite) [extracellular space] ⇌ Gemfibrozil M2 (Benzyl Alcohol Metabolite) [periplasm] | several | - | - | -
M1 Glucuronide diffusion extracellular to periplasm | M1 Glucuronide [extracellular space] ⇌ M1 Glucuronide [periplasm] | several | - | - | -
Glucuronate transport in via proton symport M1 Glucuronide, periplasmatic | M1 Glucuronide [periplasm] + H+ [periplasm] → M1 Glucuronide [cytosol] + H+ [cytosol] | several | - | - | -
beta-glucuronidase reaction product export Gemfibrozil M1 (4-Ring Hydroxylated Metabolite), periplasmatic | Gemfibrozil M1 (4-Ring Hydroxylated Metabolite) [cytosol] → Gemfibrozil M1 (4-Ring Hydroxylated Metabolite) [periplasm] | several | - | - | -
Gemfibrozil M1 (4-Ring Hydroxylated Metabolite) diffusion extracellular to periplasm | Gemfibrozil M1 (4-Ring Hydroxylated Metabolite) [extracellular space] ⇌ Gemfibrozil M1 (4-Ring Hydroxylated Metabolite) [periplasm] | several | - | - | -
beta-glucuronidase reaction product export Gemfibrozil, periplasmatic | Gemfibrozil [cytosol] → Gemfibrozil [periplasm] | several | - | - | -
Gemfibrozil diffusion extracellular to periplasm | Gemfibrozil [extracellular space] ⇌ Gemfibrozil [periplasm] | several | - | - | -
Guanosine diffusion extracellular to periplasm | Guanosine [extracellular space] ⇌ Guanosine [periplasm] | several | - | - | -
Guanosine Transport in via Proton Symport Reversible, periplasmatic | Guanosine [periplasm] + H+ [periplasm] ⇌ Guanosine [cytosol] + H+ [cytosol] | several | - | - | -
glucuronide-thiomethyl-acetaminophen conjugate diffusion extracellular to periplasm | glucuronide-thiomethyl-acetaminophen conjugate [extracellular space] ⇌ glucuronide-thiomethyl-acetaminophen conjugate [periplasm] | several | - | - | -
Glucuronate transport in via proton symport glucuronide-thiomethyl-acetaminophen conjugate, periplasmatic | glucuronide-thiomethyl-acetaminophen conjugate [periplasm] + H+ [periplasm] → glucuronide-thiomethyl-acetaminophen conjugate [cytosol] + H+ [cytosol] | several | - | - | -
Water diffusion extracellular to periplasm | H2O [extracellular space] ⇌ H2O [periplasm] | several | - | - | -
H2O Transport via Diffusion, periplasmatic | H2O [periplasm] ⇌ H2O [cytosol] | several | - | - | -
Hydrogen sulfide diffusion extracellular to periplasm | Hydrogen sulfide [extracellular space] ⇌ Hydrogen sulfide [periplasm] | several | - | - | -
h2s transport (diffusion), periplasmatic | Hydrogen sulfide [periplasm] ⇌ Hydrogen sulfide [cytosol] | several | - | - | -
hydrogen transport, periplasmatic | Hydrogen [cytosol] ⇌ Hydrogen [periplasm] | several | - | - | -
Hydrogen diffusion extracellular to periplasm | Hydrogen [extracellular space] ⇌ Hydrogen [periplasm] | several | - | - | -
Hexadecanoate (n-C16:0) diffusion extracellular to periplasm | Hexadecanoate (n-C16:0) [extracellular space] ⇌ Hexadecanoate (n-C16:0) [periplasm] | several | - | - | -
Hexadecanoate transport via proton symport, periplasmatic | H+ [periplasm] + Hexadecanoate (n-C16:0) [periplasm] → H+ [cytosol] + Hexadecanoate (n-C16:0) [cytosol] | several | - | - | -
hexanesulfonate diffusion extracellular to periplasm | hexanesulfonate [extracellular space] ⇌ hexanesulfonate [periplasm] | several | - | - | -
hexanesulfonate transport via ABC system, periplasmatic | ATP [cytosol] + H2O [cytosol] + hexanesulfonate [periplasm] → ADP [cytosol] + H+ [cytosol] + hexanesulfonate [cytosol] + phosphate [cytosol] | several | - | - | -
Mercury (Hg+2) ABC transporter, periplasmatic | ATP [cytosol] + H2O [cytosol] + Hg2+ [cytosol] → ADP [cytosol] + H+ [cytosol] + Hg2+ [periplasm] + phosphate [cytosol] | several | - | - | -
Hg2+ diffusion extracellular to periplasm | Hg2+ [extracellular space] ⇌ Hg2+ [periplasm] | several | - | - | -
L-histidine diffusion extracellular to periplasm | L-histidine [extracellular space] ⇌ L-histidine [periplasm] | several | - | - | -
Transport of L-Histidine by Y+ Transporter, periplasmatic | L-histidine [cytosol] ⇌ L-histidine [periplasm] | several | - | - | -
L-histidine transport via ABC system, periplasmatic | ATP [cytosol] + H2O [cytosol] + L-histidine [periplasm] → ADP [cytosol] + H+ [cytosol] + L-histidine [cytosol] + phosphate [cytosol] | several | 3.6.3.21 | - | -
L histidine transport in via proton symport, periplasmatic | H+ [periplasm] + L-histidine [periplasm] → H+ [cytosol] + L-histidine [cytosol] | several | - | - | -
Hesperetin 3,7-Diglucuronide diffusion extracellular to periplasm | Hesperetin 3,7-Diglucuronide [extracellular space] ⇌ Hesperetin 3,7-Diglucuronide [periplasm] | several | - | - | -
Glucuronate transport in via proton symport Hesperetin 3 7-Diglucuronide, periplasmatic | H+ [periplasm] + Hesperetin 3,7-Diglucuronide [periplasm] → H+ [cytosol] + Hesperetin 3,7-Diglucuronide [cytosol] | several | - | - | -
Hesperetin 3-O-Glucuronide 7-Sulfate diffusion extracellular to periplasm | Hesperetin 3-O-Glucuronide 7-Sulfate [extracellular space] ⇌ Hesperetin 3-O-Glucuronide 7-Sulfate [periplasm] | several | - | - | -
Glucuronate transport in via proton symport Hesperetin 3-O-Glucuronide 7-Sulfate, periplasmatic | H+ [periplasm] + Hesperetin 3-O-Glucuronide 7-Sulfate [periplasm] → H+ [cytosol] + Hesperetin 3-O-Glucuronide 7-Sulfate [cytosol] | several | - | - | -
Hesperetin 3-O-Glucuronide (Aglycone Of Hesperidin) diffusion extracellular to periplasm | Hesperetin 3-O-Glucuronide (Aglycone Of Hesperidin) [extracellular space] ⇌ Hesperetin 3-O-Glucuronide (Aglycone Of Hesperidin) [periplasm] | several | - | - | -
Glucuronate transport in via proton symport Hesperetin 3-O-Glucuronide (Aglycone Of Hesperidin), periplasmatic | H+ [periplasm] + Hesperetin 3-O-Glucuronide (Aglycone Of Hesperidin) [periplasm] → H+ [cytosol] + Hesperetin 3-O-Glucuronide (Aglycone Of Hesperidin) [cytosol] | several | - | - | -
beta-glucuronidase reaction product export Hesperetin 3-O-Glucuronide (Aglycone Of Hesperidin), periplasmatic | Hesperetin 3-O-Glucuronide (Aglycone Of Hesperidin) [cytosol] → Hesperetin 3-O-Glucuronide (Aglycone Of Hesperidin) [periplasm] | several | - | - | -
beta-glucuronidase reaction product export Hesperetin 3-O-Sulfate, periplasmatic | Hesperetin 3-O-Sulfate [cytosol] → Hesperetin 3-O-Sulfate [periplasm] | several | - | - | -
Hesperetin 3-O-Sulfate diffusion extracellular to periplasm | Hesperetin 3-O-Sulfate [extracellular space] ⇌ Hesperetin 3-O-Sulfate [periplasm] | several | - | - | -
Hesperetin 7-O-Glucuronide 3-Sulfate diffusion extracellular to periplasm | Hesperetin 7-O-Glucuronide 3-Sulfate [extracellular space] ⇌ Hesperetin 7-O-Glucuronide 3-Sulfate [periplasm] | several | - | - | -
Glucuronate transport in via proton symport Hesperetin 7-O-Glucuronide 3-Sulfate, periplasmatic | H+ [periplasm] + Hesperetin 7-O-Glucuronide 3-Sulfate [periplasm] → H+ [cytosol] + Hesperetin 7-O-Glucuronide 3-Sulfate [cytosol] | several | - | - | -
Hesperetin 7-O-Glucuronide (Aglycone Of Hesperidin) diffusion extracellular to periplasm | Hesperetin 7-O-Glucuronide (Aglycone Of Hesperidin) [extracellular space] ⇌ Hesperetin 7-O-Glucuronide (Aglycone Of Hesperidin) [periplasm] | several | - | - | -
Glucuronate transport in via proton symport Hesperetin 7-O-Glucuronide (Aglycone Of Hesperidin), periplasmatic | H+ [periplasm] + Hesperetin 7-O-Glucuronide (Aglycone Of Hesperidin) [periplasm] → H+ [cytosol] + Hesperetin 7-O-Glucuronide (Aglycone Of Hesperidin) [cytosol] | several | - | - | -
beta-glucuronidase reaction product export Hesperetin 7-O-Glucuronide (Aglycone Of Hesperidin), periplasmatic | Hesperetin 7-O-Glucuronide (Aglycone Of Hesperidin) [cytosol] → Hesperetin 7-O-Glucuronide (Aglycone Of Hesperidin) [periplasm] | several | - | - | -
beta-glucuronidase reaction product export Hesperetin 7-O-Sulfate, periplasmatic | Hesperetin 7-O-Sulfate [cytosol] → Hesperetin 7-O-Sulfate [periplasm] | several | - | - | -
Hesperetin 7-O-Sulfate diffusion extracellular to periplasm | Hesperetin 7-O-Sulfate [extracellular space] ⇌ Hesperetin 7-O-Sulfate [periplasm] | several | - | - | -
beta-glucuronidase reaction product export Hesperetin, periplasmatic | Hesperetin [cytosol] → Hesperetin [periplasm] | several | - | - | -
Hesperetin diffusion extracellular to periplasm | Hesperetin [extracellular space] ⇌ Hesperetin [periplasm] | several | - | - | -
Hypoxanthine diffusion extracellular to periplasm | Hypoxanthine [extracellular space] ⇌ Hypoxanthine [periplasm] | several | - | - | -
Hypoxanthine transport irreversible, periplasmatic | Hypoxanthine [periplasm] → Hypoxanthine [cytosol] | several | - | - | -
proton diffusion extracellular to periplasm | H+ [extracellular space] ⇌ H+ [periplasm] | several | - | - | -
ibuprofen acyl glucuronide diffusion extracellular to periplasm | ibuprofen acyl glucuronide [extracellular space] ⇌ ibuprofen acyl glucuronide [periplasm] | several | - | - | -
Glucuronate transport in via proton symport ibuprofen acyl glucuronide, periplasmatic | H+ [periplasm] + ibuprofen acyl glucuronide [periplasm] → H+ [cytosol] + ibuprofen acyl glucuronide [cytosol] | several | - | - | -
beta-glucuronidase reaction product export ibuprofen-S, periplasmatic | ibuprofen-S [cytosol] → ibuprofen-S [periplasm] | several | - | - | -
ibuprofen-S diffusion extracellular to periplasm | ibuprofen-S [extracellular space] ⇌ ibuprofen-S [periplasm] | several | - | - | -
L-Idonate diffusion extracellular to periplasm | L-Idonate [extracellular space] ⇌ L-Idonate [periplasm] | several | - | - | -
L-idonate transport via proton symport, reversible, periplasmatic | H+ [periplasm] + L-Idonate [periplasm] ⇌ H+ [cytosol] + L-Idonate [cytosol] | several | 3.6.3 | - | -
L-isoleucine diffusion extracellular to periplasm | L-isoleucine [extracellular space] ⇌ L-isoleucine [periplasm] | several | - | - | -
L-isoleucine transport via ABC system, periplasmatic | ATP [cytosol] + H2O [cytosol] + L-isoleucine [periplasm] → ADP [cytosol] + H+ [cytosol] + L-isoleucine [cytosol] + phosphate [cytosol] | several | - | - | -
L-isoleucine reversible transport via proton symport, periplasmatic | H+ [periplasm] + L-isoleucine [periplasm] ⇌ H+ [cytosol] + L-isoleucine [cytosol] | several | - | - | -
Indomethacin Glucuronide diffusion extracellular to periplasm | Indomethacin Glucuronide [extracellular space] ⇌ Indomethacin Glucuronide [periplasm] | several | - | - | -
Glucuronate transport in via proton symport Indomethacin Glucuronide, periplasmatic | H+ [periplasm] + Indomethacin Glucuronide [periplasm] → H+ [cytosol] + Indomethacin Glucuronide [cytosol] | several | - | - | -
beta-glucuronidase reaction product export Indomethacin, periplasmatic | Indomethacin [cytosol] → Indomethacin [periplasm] | several | - | - | -
Indomethacin diffusion extracellular to periplasm | Indomethacin [extracellular space] ⇌ Indomethacin [periplasm] | several | - | - | -
indole-3-acetate diffusion extracellular to periplasm | indole-3-acetate [extracellular space] ⇌ indole-3-acetate [periplasm] | several | - | - | -
Indole-3-acetate transport in via proton symport reversible, periplasmatic | H+ [periplasm] + indole-3-acetate [periplasm] ⇌ H+ [cytosol] + indole-3-acetate [cytosol] | several | - | - | -
Indole diffusion extracellular to periplasm | Indole [extracellular space] ⇌ Indole [periplasm] | several | - | - | -
Indole transport via proton symport, reversible, periplasmatic | H+ [periplasm] + Indole [periplasm] ⇌ H+ [cytosol] + Indole [cytosol] | several | - | - | -
Inosine diffusion extracellular to periplasm | Inosine [extracellular space] ⇌ Inosine [periplasm] | several | - | - | -
Inosine Transport in via Proton Symport, Reversible, periplasmatic | H+ [periplasm] + Inosine [periplasm] ⇌ H+ [cytosol] + Inosine [cytosol] | several | - | - | -
Indanyl Glucuronide M1 diffusion extracellular to periplasm | Indanyl Glucuronide M1 [extracellular space] ⇌ Indanyl Glucuronide M1 [periplasm] | several | - | - | -
Glucuronate transport in via proton symport Indanyl Glucuronide M1, periplasmatic | H+ [periplasm] + Indanyl Glucuronide M1 [periplasm] → H+ [cytosol] + Indanyl Glucuronide M1 [cytosol] | several | - | - | -
beta-glucuronidase reaction product export Indinavir, periplasmatic | Indinavir [cytosol] → Indinavir [periplasm] | several | - | - | -
Indinavir diffusion extracellular to periplasm | Indinavir [extracellular space] ⇌ Indinavir [periplasm] | several | - | - | -
Isethionic acid diffusion extracellular to periplasm | Isethionic acid [extracellular space] ⇌ Isethionic acid [periplasm] | several | - | - | -
isethionate transport via ABC system, periplasmatic | ATP [cytosol] + H2O [cytosol] + Isethionic acid [periplasm] → ADP [cytosol] + H+ [cytosol] + Isethionic acid [cytosol] + phosphate [cytosol] | several | - | - | -
Isoniazid diffusion extracellular to periplasm | Isoniazid [extracellular space] ⇌ Isoniazid [periplasm] | several | - | - | -
Isoniazid permease, periplasmatic | Isoniazid [periplasm] ⇌ Isoniazid [cytosol] | several | - | - | -
Isosorbide 5-Mononitrate 2-Beta-D-Glucuronide diffusion extracellular to periplasm | Isosorbide 5-Mononitrate 2-Beta-D-Glucuronide [extracellular space] ⇌ Isosorbide 5-Mononitrate 2-Beta-D-Glucuronide [periplasm] | several | - | - | -
Glucuronate transport in via proton symport Isosorbide 5-Mononitrate 2-Beta-D-Glucuronide, periplasmatic | H+ [periplasm] + Isosorbide 5-Mononitrate 2-Beta-D-Glucuronide [periplasm] → H+ [cytosol] + Isosorbide 5-Mononitrate 2-Beta-D-Glucuronide [cytosol] | several | - | - | -
beta-glucuronidase reaction product export Isosorbide 5-Mononitrate, periplasmatic | Isosorbide 5-Mononitrate [cytosol] → Isosorbide 5-Mononitrate [periplasm] | several | - | - | -
Isosorbide 5-Mononitrate  diffusion extracellular to periplasm | Isosorbide 5-Mononitrate [extracellular space] ⇌ Isosorbide 5-Mononitrate [periplasm] | several | - | - | -
Ketoprofen Glucuronide diffusion extracellular to periplasm | Ketoprofen Glucuronide [extracellular space] ⇌ Ketoprofen Glucuronide [periplasm] | several | - | - | -
Glucuronate transport in via proton symport Ketoprofen Glucuronide, periplasmatic | H+ [periplasm] + Ketoprofen Glucuronide [periplasm] → H+ [cytosol] + Ketoprofen Glucuronide [cytosol] | several | - | - | -
beta-glucuronidase reaction product export Ketoprofen (2-(3-Benzoylphenyl)Propionic Acid), periplasmatic | Ketoprofen (2-(3-Benzoylphenyl)Propionic Acid) [cytosol] → Ketoprofen (2-(3-Benzoylphenyl)Propionic Acid) [periplasm] | several | - | - | -
Ketoprofen (2-(3-Benzoylphenyl)Propionic Acid) diffusion extracellular to periplasm | Ketoprofen (2-(3-Benzoylphenyl)Propionic Acid) [extracellular space] ⇌ Ketoprofen (2-(3-Benzoylphenyl)Propionic Acid) [periplasm] | several | - | - | -
potassium diffusion extracellular to periplasm | potassium [extracellular space] ⇌ potassium [periplasm] | several | - | - | -
potassium transport via uniport reversible (facilitated diffusion), periplasmatic | potassium [periplasm] ⇌ potassium [cytosol] | several | - | - | -
potassium proton antiporter irreversible, periplasmatic | H+ [periplasm] + potassium [cytosol] → H+ [cytosol] + potassium [periplasm] | several | - | - | -
Lactulose diffusion extracellular to periplasm | Lactulose [extracellular space] ⇌ Lactulose [periplasm] | several | - | - | -
Lactulose transport via proton symport, periplasmatic | H+ [periplasm] + Lactulose [periplasm] ⇌ H+ [cytosol] + Lactulose [cytosol] | several | - | - | -
D-lactate diffusion extracellular to periplasm | D-lactate [extracellular space] ⇌ D-lactate [periplasm] | several | - | - | -
D-Lactate Transport via Proton Symport, periplasmatic | H+ [periplasm] + D-lactate [periplasm] ⇌ H+ [cytosol] + D-lactate [cytosol] | several | - | - | -
L-lactate diffusion extracellular to periplasm | L-lactate [extracellular space] ⇌ L-lactate [periplasm] | several | - | - | -
L-Lactate Reversible Transport via Proton Symport, periplasmatic | H+ [periplasm] + L-lactate [periplasm] ⇌ H+ [cytosol] + L-lactate [cytosol] | several | - | - | -
Lactose diffusion extracellular to periplasm | Lactose [extracellular space] ⇌ Lactose [periplasm] | several | - | - | -
lactose transport via ABC system (import), periplasmatic | ATP [cytosol] + H2O [cytosol] + Lactose [periplasm] → ADP [cytosol] + H+ [cytosol] + Lactose [cytosol] + phosphate [cytosol] | several | - | - | -
Lactose transport via proton symport, periplasmatic | H+ [periplasm] + Lactose [periplasm] ⇌ H+ [cytosol] + Lactose [cytosol] | several | - | - | -
L-cysteate(1-) diffusion extracellular to periplasm | L-cysteate(1-) [extracellular space] ⇌ L-cysteate(1-) [periplasm] | several | - | - | -
L-cysteate transport via ABC system, periplasmatic | L-cysteate(1-) [periplasm] + ATP [cytosol] + H2O [cytosol] → L-cysteate(1-) [cytosol] + ADP [cytosol] + H+ [cytosol] + phosphate [cytosol] | several | - | - | -
L-leucine diffusion extracellular to periplasm | L-leucine [extracellular space] ⇌ L-leucine [periplasm] | several | - | - | -
L-leucine transport via ABC system, periplasmatic | ATP [cytosol] + H2O [cytosol] + L-leucine [periplasm] → ADP [cytosol] + H+ [cytosol] + L-leucine [cytosol] + phosphate [cytosol] | several | - | - | -
L-leucine reversible transport via proton symport, periplasmatic | H+ [periplasm] + L-leucine [periplasm] ⇌ H+ [cytosol] + L-leucine [cytosol] | several | - | - | -
beta-glucuronidase reaction product export Losartan-E3174/ losartan-M6, periplasmatic | Losartan-E3174/ losartan-M6 [cytosol] → Losartan-E3174/ losartan-M6 [periplasm] | several | - | - | -
Losartan-E3174/ losartan-M6 diffusion extracellular to periplasm | Losartan-E3174/ losartan-M6 [extracellular space] ⇌ Losartan-E3174/ losartan-M6 [periplasm] | several | - | - | -
Losartan-N1-glucuronide diffusion extracellular to periplasm | Losartan-N1-glucuronide [extracellular space] ⇌ Losartan-N1-glucuronide [periplasm] | several | - | - | -
Glucuronate transport in via proton symport Losartan-N1-glucuronide, periplasmatic | H+ [periplasm] + Losartan-N1-glucuronide [periplasm] → H+ [cytosol] + Losartan-N1-glucuronide [cytosol] | several | - | - | -
Losartan-M4 (glucuronide derivative) diffusion extracellular to periplasm | Losartan-M4 (glucuronide derivative) [extracellular space] ⇌ Losartan-M4 (glucuronide derivative) [periplasm] | several | - | - | -
Glucuronate transport in via proton symport Losartan-M4 (glucuronide derivative), periplasmatic | H+ [periplasm] + Losartan-M4 (glucuronide derivative) [periplasm] → H+ [cytosol] + Losartan-M4 (glucuronide derivative) [cytosol] | several | - | - | -
Losartan-N2-glucuronide / Losartan-M7 diffusion extracellular to periplasm | Losartan-N2-glucuronide / Losartan-M7 [extracellular space] ⇌ Losartan-N2-glucuronide / Losartan-M7 [periplasm] | several | - | - | -
Glucuronate transport in via proton symport Losartan-N2-glucuronide / Losartan-M7, periplasmatic | H+ [periplasm] + Losartan-N2-glucuronide / Losartan-M7 [periplasm] → H+ [cytosol] + Losartan-N2-glucuronide / Losartan-M7 [cytosol] | several | - | - | -
beta-glucuronidase reaction product export Losartan, periplasmatic | Losartan [cytosol] → Losartan [periplasm] | several | - | - | -
Losartan diffusion extracellular to periplasm | Losartan [extracellular space] ⇌ Losartan [periplasm] | several | - | - | -
Maltohexaose diffusion extracellular to periplasm | Maltohexaose [extracellular space] ⇌ Maltohexaose [periplasm] | several | - | - | -
maltohexaose transport via ABC system, periplasmatic | ATP [cytosol] + H2O [cytosol] + Maltohexaose [periplasm] → ADP [cytosol] + H+ [cytosol] + Maltohexaose [cytosol] + phosphate [cytosol] | several | - | - | -
maltotriose diffusion extracellular to periplasm | maltotriose [extracellular space] ⇌ maltotriose [periplasm] | several | - | - | -
Maltotriose transport via ABC system, periplasmatic | ATP [cytosol] + H2O [cytosol] + maltotriose [periplasm] → ADP [cytosol] + H+ [cytosol] + maltotriose [cytosol] + phosphate [cytosol] | several | 3.6.3 | - | -
Maltose diffusion extracellular to periplasm | Maltose [extracellular space] ⇌ Maltose [periplasm] | several | - | - | -
maltose transport via ABC system, periplasmatic | ATP [cytosol] + H2O [cytosol] + Maltose [periplasm] → ADP [cytosol] + H+ [cytosol] + Maltose [cytosol] + phosphate [cytosol] | several | 3.6.3.19 | - | -
maltose transport via PEP:Pyr PTS, periplasmatic | Maltose [periplasm] + Phosphoenolpyruvate [cytosol] → Maltose 6-phosphate [cytosol] + Pyruvate [cytosol] | several | - | - | -
(S)-malate(2-) diffusion extracellular to periplasm | L-malate [extracellular space] ⇌ L-malate [periplasm] | several | - | - | -
Malate transport via proton symport (2 H), periplasmatic | 2 H+ [periplasm] + L-malate [periplasm] → 2 H+ [cytosol] + L-malate [cytosol] | several | - | - | -
D-Mannose 6-phosphate diffusion extracellular to periplasm | D-Mannose 6-phosphate [extracellular space] ⇌ D-Mannose 6-phosphate [periplasm] | several | - | - | -
Mannose-6-phosphate transport via phosphate antiport, periplasmatic | D-Mannose 6-phosphate [periplasm] + 2 phosphate [cytosol] → D-Mannose 6-phosphate [cytosol] + 2 phosphate [periplasm] | several | - | - | -
D-Mannose diffusion extracellular to periplasm | D-Mannose [extracellular space] ⇌ D-Mannose [periplasm] | several | - | - | -
mannose transport via ABC transporter, periplasmatic | ATP [cytosol] + H2O [cytosol] + D-Mannose [periplasm] → ADP [cytosol] + H+ [cytosol] + D-Mannose [cytosol] + phosphate [cytosol] | several | - | - | -
D-mannose transport via PEP:Pyr PTS, periplasmatic | D-Mannose [periplasm] + Phosphoenolpyruvate [cytosol] → D-Mannose 6-phosphate [cytosol] + Pyruvate [cytosol] | several | - | - | -
Midazolam-Glucuronide diffusion extracellular to periplasm | Midazolam-Glucuronide [extracellular space] ⇌ Midazolam-Glucuronide [periplasm] | several | - | - | -
Glucuronate transport in via proton symport Midazolam-glucuronide, periplasmatic | H+ [periplasm] + Midazolam-Glucuronide [periplasm] → H+ [cytosol] + Midazolam-Glucuronide [cytosol] | several | - | - | -
Midazolam Glucuronide diffusion extracellular to periplasm | Midazolam Glucuronide [extracellular space] ⇌ Midazolam Glucuronide [periplasm] | several | - | - | -
Glucuronate transport in via proton symport Midazolam Glucuronide, periplasmatic | H+ [periplasm] + Midazolam Glucuronide [periplasm] → H+ [cytosol] + Midazolam Glucuronide [cytosol] | several | - | - | -
beta-glucuronidase reaction product export Midazolam, periplasmatic | Midazolam [cytosol] → Midazolam [periplasm] | several | - | - | -
Midazolam diffusion extracellular to periplasm | Midazolam [extracellular space] ⇌ Midazolam [periplasm] | several | - | - | -
Melibiose diffusion extracellular to periplasm | Melibiose [extracellular space] ⇌ Melibiose [periplasm] | several | - | - | -
Melibiose transport in via symport, reversible, periplasmatic | H+ [periplasm] + Melibiose [periplasm] ⇌ H+ [cytosol] + Melibiose [cytosol] | several | - | - | -
methanol diffusion extracellular to periplasm | methanol [extracellular space] ⇌ methanol [periplasm] | several | - | - | -
Methanol Diffusion, periplasmatic | methanol [periplasm] ⇌ methanol [cytosol] | several | - | - | -
L-methionyl-L-alanine diffusion extracellular to periplasm | L-methionyl-L-alanine [extracellular space] ⇌ L-methionyl-L-alanine [periplasm] | several | - | - | -
L-methionyl-L-alanine transport via ABC system, periplasmatic | ATP [cytosol] + H2O [cytosol] + L-methionyl-L-alanine [periplasm] → ADP [cytosol] + H+ [cytosol] + L-methionyl-L-alanine [cytosol] + phosphate [cytosol] | several | - | - | -
L-methionine-R-sulfoxide diffusion extracellular to periplasm | L-methionine-R-sulfoxide [extracellular space] ⇌ L-methionine-R-sulfoxide [periplasm] | several | - | - | -
L-methionine R-oxide transport via ABC system, periplasmatic | ATP [cytosol] + H2O [cytosol] + L-methionine-R-sulfoxide [periplasm] → ADP [cytosol] + H+ [cytosol] + L-methionine-R-sulfoxide [cytosol] + phosphate [cytosol] | several | - | - | -
L-Methionine Sulfoxide diffusion extracellular to periplasm | L-Methionine Sulfoxide [extracellular space] ⇌ L-Methionine Sulfoxide [periplasm] | several | - | - | -
L-methionine S-oxide transport via ABC system, periplasmatic | ATP [cytosol] + H2O [cytosol] + L-Methionine Sulfoxide [periplasm] → ADP [cytosol] + H+ [cytosol] + L-Methionine Sulfoxide [cytosol] + phosphate [cytosol] | several | - | - | -
D-Methionine diffusion extracellular to periplasm | D-Methionine [extracellular space] ⇌ D-Methionine [periplasm] | several | - | - | -
D-methionine transport via ABC system, periplasmatic | ATP [cytosol] + H2O [cytosol] + D-Methionine [periplasm] → ADP [cytosol] + H+ [cytosol] + D-Methionine [cytosol] + phosphate [cytosol] | several | - | - | -
L-methionine diffusion extracellular to periplasm | L-methionine [extracellular space] ⇌ L-methionine [periplasm] | several | - | - | -
L-methionine transport via ABC system, periplasmatic | ATP [cytosol] + H2O [cytosol] + L-methionine [periplasm] → ADP [cytosol] + H+ [cytosol] + L-methionine [cytosol] + phosphate [cytosol] | several | - | - | -
magnesium diffusion extracellular to periplasm | magnesium [extracellular space] ⇌ magnesium [periplasm] | several | - | - | -
magnesium transport via ABC system, periplasmatic | ATP [cytosol] + H2O [cytosol] + magnesium [periplasm] → ADP [cytosol] + H+ [cytosol] + magnesium [cytosol] + phosphate [cytosol] | several | - | - | -
magnesium transport in/out via permease (no H+), periplasmatic | magnesium [cytosol] ⇌ magnesium [periplasm] | several | - | - | -
Misonidazole Glucuronide diffusion extracellular to periplasm | Misonidazole Glucuronide [extracellular space] ⇌ Misonidazole Glucuronide [periplasm] | several | - | - | -
Glucuronate transport in via proton symport Misonidazole Glucuronide, periplasmatic | H+ [periplasm] + Misonidazole Glucuronide [periplasm] → H+ [cytosol] + Misonidazole Glucuronide [cytosol] | several | - | - | -
beta-glucuronidase reaction product export Misonidazole, periplasmatic | Misonidazole [cytosol] → Misonidazole [periplasm] | several | - | - | -
Misonidazole diffusion extracellular to periplasm | Misonidazole [extracellular space] ⇌ Misonidazole [periplasm] | several | - | - | -
Menaquinone Secretion/ Uptake (Menaquinone 8), periplasmatic | Menaquinone 8 [cytosol] ⇌ Menaquinone 8 [periplasm] | several | - | - | -
Menaquinone 8 diffusion extracellular to periplasm | Menaquinone 8 [extracellular space] ⇌ Menaquinone 8 [periplasm] | several | - | - | -
Mn2+ diffusion extracellular to periplasm | Mn2+ [extracellular space] ⇌ Mn2+ [periplasm] | several | - | - | -
manganese transport via ABC system, periplasmatic | ATP [cytosol] + H2O [cytosol] + Mn2+ [periplasm] → ADP [cytosol] + H+ [cytosol] + Mn2+ [cytosol] + phosphate [cytosol] | several | - | - | -
manganese transport in via proton symport, periplasmatic | H+ [periplasm] + Mn2+ [periplasm] → H+ [cytosol] + Mn2+ [cytosol] | several | - | - | -